One subsystem of AGORA2 Escherichia coli 99 0814, a genome-scale metabolic model of Escherichia coli 99 0814, version 2.01: 14 reactions and 19 genes.

reaction | equation | compartment | EC | gene rule | PMID
Alanine Racemase | L-alanine <-> D-alanine | cytosol | 5.1.1.1 | 1005434.3.1787.peg or 1005434.3.4892.peg | -
D-alanine--D-alanine ligase (EC 6.3.2.4) | 2 D-alanine + ATP -> ADP + D-Alanyl-D-alanine + proton + hydrogenphosphate | cytosol | 6.3.2.4 | - | -
D-Amino acid dehydrogenase | D-alanine + Flavin adenine dinucleotide oxidized + Water -> Flavin adenine dinucleotide reduced + Ammonium + Pyruvate | cytosol | 1.4.99.1 | WP_001686129.1 or BC51_RS15940 | -
N-Acetyl-L-Aspartate Amidohydrolase | N-acetyl-L-aspartate(2-) + Water -> Acetate + L-aspartate | cytosol | 3.5.1.15 | BC51_RS13220 | -
Argininosuccinate Synthase | L-aspartate + ATP + L-citrulline -> AMP + N(omega)-(L-Arginino)succinate + proton + Diphosphate | cytosol | 6.3.4.5 | 1005434.3.3955_23.peg | -
Argininosuccinate Lyase | N(omega)-(L-Arginino)succinate <-> L-arginine + Fumarate | cytosol | 4.3.2.1 | 1005434.3.1017_26.peg or 1005434.3.1732_25.peg | -
Asparagine Synthase (Glutamine-Hydrolysing) | L-aspartate + ATP + L-glutamine + Water -> AMP + L-asparagine + L-glutamate + proton + Diphosphate | cytosol | 6.3.5.4 | 1005434.3.965_11.peg | -
L Aspartate ammonia ligase ADP forming | L-aspartate + ATP + Ammonium <-> ADP + L-asparagine + proton + hydrogenphosphate | cytosol | - | BC51_RS06930 | -
L-Asparagine:hydroxylamine gamma-aspartyltransferase | L-asparagine + proton + Hydroxylamine <-> L-Aspartylhydroxamate + Ammonium | cytosol | - | WP_000785835.1 | -
L-Asparagine Amidohydrolase / Cyanoamino Acid Metabolism / Nitrogen Metabolism Ec:3.5.1.1 Ec:3.5.1.38 | L-asparagine + Water -> L-aspartate + Ammonium | cytosol | 3.5.1.38 | 1005434.3.2376_16.peg or 1005434.3.3739_15.peg | -
asparagine synthetase | L-aspartate + ATP + Ammonium -> AMP + L-asparagine + proton + Diphosphate | cytosol | 6.3.1.1 | 1005434.3.4549.peg | -
L-aspartase | L-aspartate -> Fumarate + Ammonium | cytosol | 4.3.1.1 | WP_000069437.1 or BC51_RS01275 | -
Aspartate Transaminase | 2-Oxoglutarate + L-aspartate <-> L-glutamate + Oxaloacetate | cytosol | 2.6.1.1 | 1005434.3.1305.peg | -
threo-3-hydroxy-L-aspartate ammonia-lyase | threo-3-Hydroxy-L-aspartate <-> Ammonium + Oxaloacetate | cytosol | - | BC51_RS19230 or WP_000695037.1 | -

Genes: 1005434.3.1787.peg, 1005434.3.4892.peg, 1005434.3.1017_26.peg, 1005434.3.1732_25.peg, 1005434.3.3955_23.peg, 1005434.3.965_11.peg, 1005434.3.4549.peg, BC51_RS06930, WP_000069437.1, BC51_RS01275, 1005434.3.1305.peg, WP_001686129.1, BC51_RS15940, WP_000785835.1, BC51_RS13220, BC51_RS19230, WP_000695037.1, 1005434.3.2376_16.peg, 1005434.3.3739_15.peg

Subsystem: Alanine and aspartate metabolism